EMBL GEMs Streptococcus pneumoniae R6: Cysteine Metabolism
Organism: Streptococcus pneumoniae R6
7 reactions and 6 genes.
The model file names no subsystems; reactions are grouped by the subsystem or pathway that their identifiers have in BiGG, VMH, KEGG or MetaCyc, so a group may be only a fragment of its pathway.

1. Alanyl aminopeptidase (cys-gly), EC 3.4.13.18
   Cys-Gly + H2O => L-Cysteine + Glycine  (cytosol)
   Genes: NP_358300.1 or NP_358377.1

2. Cysteine synthase  Thiosulfate, EC 2.5.1.47, 2.5.1.49, 4.2.99.8
   O-Acetyl-L-serine + Reduced thioredoxin + Thiosulfate <=> Acetate + L-Cysteine + H+ + Sulfite + Oxidized thioredoxin  (cytosol)
   Genes: NP_359606.1

3. Sulfate adenyltransferase, EC 2.7.7.4
   ATP + GTP + H2O + Sulfate => Adenosine 5'-phosphosulfate + GDP + Phosphate + Diphosphate  (cytosol)
   Genes: NP_358936.1

4. Serine O-acetyltransferase, EC 2.3.1.30
   Acetyl-CoA + L-Serine <=> O-Acetyl-L-serine + CoA  (cytosol)
   Genes: NP_358111.1

5. Cysteine synthase, EC 2.5.1.65
   O-Acetyl-L-serine + Hydrogen sulfide => Acetate + L-Cysteine + H+  (cytosol)
   Genes: NP_359606.1

6. Cysteine synthase, EC 2.5.1.47, 2.5.1.65
   O-Acetyl-L-serine + Hydrogen sulfide => Acetate + L-Cysteine  (cytosol)
   Genes: NP_359606.1

7. O-acetyl-L-serine sulfhydrylase, EC 2.5.1.47
   O-Acetyl-L-serine + Thiosulfate => Acetate + S-Sulfo-L-cysteine  (cytosol)
   Genes: NP_358970.1 or NP_359606.1